S1SBMLmodel (Benjamin-Reyes-S/MitoCore-curation-workflow): Pentose phosphate pathway
Organism: Homo sapiens
8 reactions and 7 genes.

reaction | equation | compartment | EC | gene rule | PMID
G6PDH2r beta-D-Glucose 6-phosphate + NADP+ --> D-Glucono-1,5-lactone 6-phosphate + NADPH + H+ | NADP + D-Glucose 6-phosphate => H + NADPH + D-Glucono-1,5-lactone 6-phosphate | cytosol | 1.1.1.49 | G6PD | -
PGL D-Glucono-1,5-lactone 6-phosphate + H2O --> 6-Phospho-D-gluconate | H2O + D-Glucono-1,5-lactone 6-phosphate => H + 6-Phospho-D-gluconate | cytosol | 3.1.1.31 | PGLS | -
GND 6-Phospho-D-gluconate + NADP+ --> D-Ribulose 5-phosphate + CO2 + NADPH + H+ | NADP + 6-Phospho-D-gluconate <=> NADPH + CO2 + D-Ribulose 5-phosphate | cytosol | 1.1.1.44 | PGD | -
RPI D-Ribose 5-phosphate --> D-Ribulose 5-phosphate | D-Ribose 5-phosphate <=> D-Ribulose 5-phosphate | cytosol | 5.3.1.6 | RPIA | -
RPE D-Ribulose 5-phosphate --> D-Xylulose 5-phosphate | D-Ribulose 5-phosphate <=> D-Xylulose 5-phosphate | cytosol | 5.1.3.1 | RPEL1 | -
TKT1 D-Ribose 5-phosphate + D-Xylulose 5-phosphate --> Sedoheptulose 7-phosphate + D-Glyceraldehyde 3-phosphate | D-Ribose 5-phosphate + D-Xylulose 5-phosphate <=> D-Glyceraldehyde 3-phosphate + Sedoheptulose 7-phosphate | cytosol | 2.2.1.1 | TKT | -
TALA Sedoheptulose 7-phosphate + D-Glyceraldehyde 3-phosphate --> D-Erythrose 4-phosphate + beta-D-Fructose 6-phosphate | D-Glyceraldehyde 3-phosphate + Sedoheptulose 7-phosphate <=> D-Fructose 6-phosphate + D-Erythrose 4-phosphate | cytosol | 2.2.1.2 | TALDO1 | -
TKT2 D-Erythrose 4-phosphate + D-Xylulose 5-phosphate --> beta-D-Fructose 6-phosphate + D-Glyceraldehyde 3-phosphate | D-Xylulose 5-phosphate + D-Erythrose 4-phosphate <=> D-Glyceraldehyde 3-phosphate + D-Fructose 6-phosphate | cytosol | 2.2.1.1 | TKT | -

Genes: G6PD, PGLS, PGD, RPIA, RPEL1, TKT, TALDO1